# C5-Branched dibasic acid metabolism - Methanonatronarchaeum sp. AMET6-2
KEGG pathway meam00660
Organism: Methanonatronarchaeum sp. AMET6-2 (Prokaryotes > Archaea > Methanobacteriota > Methanonatronarchaeum)
The steps and any description are KEGG's general ones. This genome's genes are matched to them by orthology.
Class: Metabolism > Carbohydrate metabolism

## Isoleucine biosynthesis, pyruvate => 2-oxobutanoate (module M00535, complete in this genome)
1) Pyruvate => (R)-2-Methylmalate. Acetyl-CoA + Pyruvate + H2O <=> (R)-2-Methylmalate + CoA (R07399, EC 2.3.3.21). Catalysed by (R)-citramalate synthase: MU439_04600.
2) (R)-2-Methylmalate <=> 2-Methylmaleate. (R)-2-Methylmalate <=> 2-Methylmaleate + H2O (R03896, EC 4.2.1.35). Catalysed by 3-isopropylmalate/(R)-2-methylmalate dehydratase large subunit: MU439_04770, MU439_06860; 3-isopropylmalate/(R)-2-methylmalate dehydratase small subunit: MU439_04775, MU439_06865.
3) 2-Methylmaleate <=> D-erythro-3-Methylmalate. 2-Methylmaleate + H2O <=> D-erythro-3-Methylmalate (R03898, EC 4.2.1.35). Catalysed by 3-isopropylmalate/(R)-2-methylmalate dehydratase large subunit: MU439_04770, MU439_06860; 3-isopropylmalate/(R)-2-methylmalate dehydratase small subunit: MU439_04775, MU439_06865.
4) D-erythro-3-Methylmalate <=> 2-Oxobutanoate. 2-Oxobutanoate + CO2 + NADH + H+ <=> D-erythro-3-Methylmalate + NAD+ (R00994, EC 1.1.1.85). Catalysed by 3-isopropylmalate dehydrogenase: MU439_06870.

## Further reactions
Pyruvate => (S)-2-Acetolactate. (S)-2-Acetolactate + CO2 <=> 2 Pyruvate (R00226, EC 2.2.1.6). Catalysed by acetolactate synthase I/II/III large subunit: ilvB (MU439_04605); acetolactate synthase I/III small subunit: ilvN (MU439_04610).

## Modules complete in this genome
Isoleucine biosynthesis, pyruvate => 2-oxobutanoate (M00535)
